TCA cycle in an organism or community that the file does not name
Subsystem of SRR9220244.asm1 (Gibbons-Lab/2021_microbiome_course_data), a genome-scale metabolic model of an organism or community that the file does not name. It holds 4 reactions and 7 genes.
The model file names no subsystems; reactions are grouped by the subsystem or pathway that their identifiers have in BiGG, VMH, KEGG or MetaCyc, so a group may be only a fragment of its pathway.

1. FRD5, EC 1.3.99.1
   Fumarate + Menaquinol 6 => Menaquinone 6 + Succinate  (cytosol)
   Genes: k141_39_46

2. Pyruvate carboxylase (PC), EC 6.4.1.1
   ATP + Bicarbonate + Pyruvate => ADP + H+ + Oxaloacetate + Phosphate  (cytosol)
   Genes: k141_143_19 or k141_143_20

3. Pyruvate dehydrogenase (dihydrolipoamide dehydrogenase) reversible (PDHcr), EC 1.8.1.4
   Dihydrolipoamide + NAD+ => H+ + Lipoamide + NADH  (cytosol)
   Genes: k141_218_3 or k141_233_36 or k141_245_21

4. Oxoglutarate dehydrogenase (lipoamide) (AKGDa), EC 1.2.4.2
   2-Oxoglutarate + H+ + Lipoamide <=> CO2 + S Succinyldihydrolipoamide  (cytosol)
   Genes: k141_197_160

Genes: k141_197_160, k141_39_46, k141_143_19, k141_143_20, k141_218_3, k141_233_36, k141_245_21